Alanine, aspartate and glutamate metabolism in Bacteroides fragilis YCH46
Subsystem of KBase model GCF_000009925.1, a genome-scale metabolic model of Bacteroides fragilis YCH46. It holds 17 reactions and 24 genes.
The model file names no subsystems; reactions are grouped by the subsystem or pathway that their identifiers have in BiGG, VMH, KEGG or MetaCyc, so a group may be only a fragment of its pathway.

1. (S)-1-pyrroline-5-carboxylate:NAD+ oxidoreductase (rxn00503_c0), EC 1.5.1.12
   2 H2O + NAD + 1-Pyrroline-5-carboxylate ⇌ NADH + L-Glutamate + H+  (cytosol)
   Genes: BF3796 and BF3795

2. L-glutamine:D-fructose-6-phosphate isomerase (deaminating) (rxn00555_c0), EC 2.6.1.16
   L-Glutamine + D-fructose-6-phosphate ⇌ L-Glutamate + D-Glucosamine phosphate  (cytosol)
   Genes: BF2638

3. L-Glutamate:NAD+ oxidoreductase (deaminating) (rxn00182_c0), EC 1.4.1.2, 1.4.1.3, 1.4.1.4
   H2O + NAD + L-Glutamate ⇌ NADH + NH3 + 2-Oxoglutarate + H+  (cytosol)
   Genes: BF3635 and BF3607

4. L-Glutamate:NADP+ oxidoreductase (deaminating) (rxn00184_c0), EC 1.4.1.3, 1.4.1.4
   H2O + NADP + L-Glutamate ⇌ NADPH + NH3 + 2-Oxoglutarate + H+  (cytosol)
   Genes: BF3607

5. L-Aspartate:2-oxoglutarate aminotransferase (rxn00260_c0), EC 2.6.1.1
   2-Oxoglutarate + L-Aspartate ⇌ L-Glutamate + Oxaloacetate  (cytosol)
   Genes: BF2057 and BF4397 and BF0595 and BF3943 and BF1588

6. L-Glutamate:ammonia ligase (ADP-forming) (rxn00187_c0), EC 6.3.1.2
   ATP + NH3 + L-Glutamate → ADP + Phosphate + L-Glutamine + H+  (cytosol)
   Genes: BF1040 or BF2249

7. L-aspartate:L-glutamine amido-ligase (AMP-forming) (rxn00416_c0), EC 6.3.5.4
   H2O + ATP + L-Aspartate + L-Glutamine → PPi + AMP + L-Glutamate + 2 H+ + L-Asparagine  (cytosol)
   Genes: BF2639

8. L-glutamate 1-carboxy-lyase (4-aminobutanoate-forming) (rxn00194_c0), EC 4.1.1.15
   L-Glutamate + H+ → CO2 + GABA  (cytosol)
   Genes: BF0454

9. L-Glutamate:NADP+ oxidoreductase (transaminating) (rxn00085_c0), EC 1.4.1.13
   NADP + 2 L-Glutamate ⇌ NADPH + 2-Oxoglutarate + L-Glutamine + H+  (cytosol)
   Genes: BF1005

10. L-Glutamine amidohydrolase (rxn00189_c0), EC 3.5.1.2, 3.5.1.38, 6.3.5.4
   H2O + L-Glutamine → NH3 + L-Glutamate  (cytosol)
   Genes: BF0455 or BF3182

11. L-Asparagine amidohydrolase (rxn00342_c0), EC 3.5.1.1, 3.5.1.38
   H2O + L-Asparagine → NH3 + L-Aspartate  (cytosol)
   Genes: BF4215

12. L-Aspartic acid:oxygen oxidoreductase (deaminating) (rxn00262_c0), EC 1.4.3.16, 1.4.3.2
   H2O + O2 + L-Aspartate → NH3 + H2O2 + Oxaloacetate  (cytosol)
   Genes: BF0022

13. L-Aspartate:ammonia ligase (AMP-forming) (rxn00340_c0), EC 6.3.1.1, 6.3.5.4
   ATP + NH3 + L-Aspartate → PPi + AMP + 2 H+ + L-Asparagine  (cytosol)
   Genes: BF3815

14. L-Citrulline:L-aspartate ligase (AMP-forming) (rxn01434_c0), EC 6.3.4.5
   ATP + L-Aspartate + Citrulline ⇌ PPi + AMP + 2 H+ + L-Argininosuccinate  (cytosol)
   Genes: BF0533

15. 2-(Nomega-L-arginino)succinate arginine-lyase (fumarate-forming) (rxn00802_c0), EC 4.3.2.1
   L-Argininosuccinate ⇌ L-Arginine + Fumarate  (cytosol)
   Genes: BF0512

16. L-Aspartate ammonia-lyase (rxn00347_c0), EC 3.5.1.38, 4.3.1.1
   L-Aspartate ⇌ NH3 + Fumarate  (cytosol)
   Genes: BF4213

17. L-Alanine:NAD+ oxidoreductase (deaminating) (rxn00278_c0), EC 1.4.1.1
   H2O + NAD + L-Alanine ⇌ NADH + NH3 + Pyruvate + H+  (cytosol)
   Genes: BF1475